Xylene degradation in Lactobacillus brevis KB290
Subsystem of Path2Models BMID000000142807, a genome-scale metabolic model of Lactobacillus brevis KB290. It holds 6 reactions and 4 genes.
The model assigns no subsystems; reactions are grouped by the KEGG pathway of their KEGG reaction, so a group may be only a fragment of its pathway. Arrows are two-way because the pipeline did not curate directions.

reaction | equation | compartment | EC | gene rule | PMID
MNXR353_i: acetaldehyde:NAD+ oxidoreductase (CoA-acetylating) | H(+) + NADH(2-) + acetyl-CoA(4-) ⇌ CoA + acetaldehyde + NAD(+) | intracellular | 1.2.1.10 | LVISKB_0118 | -
MNXR3606_i: propanal:NAD+ oxidoreductase (CoA-acylating) | H(+) + NADH(2-) + propionyl-CoA(4-) ⇌ CoA + NAD(+) + propanal | intracellular | 1.2.1.10, 1.2.1.27 | LVISKB_1534 | -
MNXR242_i: 4-Methylbenzyl alcohol:NAD+ oxidoreductase | H(+) + NADH(2-) + p-tolualdehyde ⇌ 4-methylbenzyl alcohol + NAD(+) | intracellular | 1.1.1.90 | LVISKB_1060 | -
MNXR169_i: R05347 | H(+) + NADH(2-) + m-tolualdehyde ⇌ 3-methylbenzyl alcohol + NAD(+) | intracellular | 1.1.1.90 | LVISKB_1060 | -
MNXR16033_i: R05348 | H(+) + NADH(2-) + o-tolualdehyde ⇌ 2-Methylbenzyl alcohol + NAD(+) | intracellular | 1.1.1.90 | LVISKB_1060 | -
MNXR30526_i: 2-Hydroxy-5-methyl-cis,cis-muconate 2-Oxo-5-methyl-cis-muconate isomerase | 2-Hydroxy-5-methyl-cis,cis-muconate ⇌ 5-methyl-2-oxo-3-hexene-1,6-dioate | intracellular | 5.3.2.- | LVISKB_1075 | -